Phenylobacterium-zucineum (paromita98/RECONSTRUCTION-OF-GENOME-SCALE-METABOLIC-MODEL): mycolyl-arabinogalactan-peptidoglycan complex biosynthesis
Organism: Phenylobacterium zucineum
3 reactions and 1 gene.

1. UDPglucose 4-epimerase (rxn00214_c0), EC 5.1.3.2
   UDP-glucose <=> UDP-galactose  (cytosol)
   Genes: NC_011144_1_2314183_2313191
   MetaNetX MNXR105057

2. UDP-N-acetyl-D-glucosamine 4-epimerase (rxn00295_c0), EC 5.1.3.2
   UDP-N-acetylglucosamine <=> UDP-N-acetyl-D-galactosamine  (cytosol)
   Genes: NC_011144_1_2314183_2313191
   KEGG R00418; MetaNetX MNXR105027

3. dTDPglucose 4-epimerase (rxn02138_c0), EC 5.1.3.2
   dTDPglucose <=> dTDP-galactose  (cytosol)
   Genes: NC_011144_1_2314183_2313191
   KEGG R02984; MetaNetX MNXR107867